Fatty Acid Degradation in Modestobacter italicus
Subsystem of KBase model GCF_000306785.1, a genome-scale metabolic model of Modestobacter italicus. It holds 7 reactions and 27 genes.
The model file names no subsystems; reactions are grouped by the subsystem or pathway that their identifiers have in BiGG, VMH, KEGG or MetaCyc, so a group may be only a fragment of its pathway.

1. (S)-3-Hydroxybutanoyl-CoA:NAD+ oxidoreductase (rxn01451_c0), EC 1.1.1.211, 1.1.1.35
   NAD + (S)-3-Hydroxybutyryl-CoA <=> NADH + H+ + Acetoacetyl-CoA  (cytosol)
   Genes: MODMU_RS18495 and MODMU_RS21395 and MODMU_RS00280

2. Acetyl-CoA:acetyl-CoA C-acetyltransferase (rxn00178_c0), EC 2.3.1.9
   2 Acetyl-CoA <=> CoA + Acetoacetyl-CoA  (cytosol)
   Genes: (MODMU_RS04730 and MODMU_RS18490 and MODMU_RS01600 and MODMU_RS24940 and MODMU_RS21360 and MODMU_RS00365) or (MODMU_RS04730 and MODMU_RS01600 and MODMU_RS24940 and MODMU_RS21360 and MODMU_RS18970 and MODMU_RS00365)

3. acyl-CoA dehydrogenase (octanoyl-CoA) (rxn10011_c0)
   NADH + H+ + (2E)-Octenoyl-CoA => NAD + Octanoyl-CoA  (cytosol)
   Genes: MODMU_RS08710 and MODMU_RS20380 and MODMU_RS22450 and MODMU_RS06835

4. acyl-CoA dehydrogenase (tetradecanoyl-CoA) (rxn10014_c0)
   NADH + H+ + (2E)-Tetradecenoyl-CoA => NAD + Myristoyl-CoA  (cytosol)
   Genes: MODMU_RS06835 and MODMU_RS20380 and MODMU_RS22450 and MODMU_RS08710

5. (S)-3-Hydroxybutanoyl-CoA 3-epimerase (rxn02345_c0), EC 5.1.2.3
   (S)-3-Hydroxybutyryl-CoA <=> (R)-3-Hydroxybutanoyl-CoA  (cytosol)
   Genes: MODMU_RS18495

6. (S)-3-Hydroxybutanoyl-CoA hydro-lyase (rxn02167_c0), EC 4.2.1.-, 4.2.1.17, 4.2.1.55
   (S)-3-Hydroxybutyryl-CoA <=> H2O + Crotonyl-CoA  (cytosol)
   Genes: MODMU_RS21295 and MODMU_RS18495 and MODMU_RS06085 and MODMU_RS05195 and MODMU_RS24095 and MODMU_RS06925 and MODMU_RS00275 and MODMU_RS17185 and MODMU_RS24515 and MODMU_RS11260 and MODMU_RS16870 and MODMU_RS04510 and MODMU_RS21405

7. Butanoyl-CoA:oxygen 2-oxidoreductase (rxn00872_c0), EC 1.3.3.6, 1.3.8.1, 1.3.99.-
   Crotonyl-CoA + FADH2 => FAD + H+ + Butyryl-CoA  (cytosol)
   Genes: MODMU_RS07010